# Microbial metabolism in diverse environments - Pseudoduganella armeniaca (part 1 of 2)
KEGG pathway masz01120
Organism: Pseudoduganella armeniaca (Prokaryotes > Bacteria > Betaproteobacteria > Pseudoduganella)
Genes are placed on KEGG's reference pathway by orthology. The organism may not use every step.
Class: Pathway map

## Methylcitrate cycle (module M00982, complete in this genome)
1. Oxaloacetate + Propanoyl-CoA <=> 2-Methylcitrate. 2-Methylcitrate + CoA <=> Propanoyl-CoA + Oxaloacetate + H2O (R00931, EC 2.3.3.5). Catalysed by 2-methylcitrate synthase: C9I28_09975.
2. 2-Methylcitrate <=> 2-Methyl-trans-aconitate. 2-Methylcitrate <=> 2-Methyl-trans-aconitate + H2O (R11263, EC 4.2.1.117). Catalysed by 2-methylcitrate dehydratase (2-methyl-trans-aconitate forming): acnD (C9I28_09980).
3. 2-Methyl-trans-aconitate <=> (Z)-But-2-ene-1,2,3-tricarboxylate (R11264, EC 5.3.3.-). Catalysed by 2-methylaconitate isomerase: prpF (C9I28_09985).
4. (Z)-But-2-ene-1,2,3-tricarboxylate <=> (2S,3R)-3-Hydroxybutane-1,2,3-tricarboxylate. (2S,3R)-3-Hydroxybutane-1,2,3-tricarboxylate <=> (Z)-But-2-ene-1,2,3-tricarboxylate + H2O (R04425, EC 4.2.1.99). Catalysed by aconitate hydratase A / 2-methylisocitrate dehydratase: acnA (C9I28_21440).
5. (2S,3R)-3-Hydroxybutane-1,2,3-tricarboxylate <=> Succinate. (2S,3R)-3-Hydroxybutane-1,2,3-tricarboxylate <=> Pyruvate + Succinate (R00409, EC 4.1.3.30). Catalysed by isocitrate/methylisocitrate lyase: C9I28_19450; methylisocitrate lyase: C9I28_09970.
6. Succinate <=> Fumarate. Quinone + Succinate <=> Hydroquinone + Fumarate (R02164, EC 1.3.5.1). Catalysed by succinate dehydrogenase flavoprotein subunit: C9I28_21405; succinate dehydrogenase iron-sulfur subunit: sdhB (C9I28_21400); succinate dehydrogenase cytochrome b subunit: sdhC (C9I28_21415); succinate dehydrogenase membrane anchor subunit: sdhD (C9I28_21410).
7. Fumarate <=> (S)-Malate. (S)-Malate <=> Fumarate + H2O (R01082, EC 4.2.1.2). Catalysed by fumarate hydratase, class I: C9I28_08440; fumarate hydratase, class II: fumC (C9I28_09095).
8. (S)-Malate <=> Oxaloacetate. (S)-Malate + NAD+ <=> Oxaloacetate + NADH + H+ (R00342, EC 1.1.1.37). Catalysed by malate dehydrogenase: C9I28_21425.

## Entner-Doudoroff pathway, glucose-6P => glyceraldehyde-3P + pyruvate (module M00008, complete in this genome)
1. beta-D-Glucose 6-phosphate <=> D-Glucono-1,5-lactone 6-phosphate. beta-D-Glucose 6-phosphate + NADP+ <=> D-Glucono-1,5-lactone 6-phosphate + NADPH + H+ (R02736, EC 1.1.1.363, 1.1.1.49). Catalysed by glucose-6-phosphate 1-dehydrogenase: zwf (C9I28_12505), zwf (C9I28_22500).
2. D-Glucono-1,5-lactone 6-phosphate <=> 6-Phospho-D-gluconate. D-Glucono-1,5-lactone 6-phosphate + H2O <=> 6-Phospho-D-gluconate (R02035, EC 3.1.1.31). Catalysed by 6-phosphogluconolactonase: C9I28_27295.
3. 6-Phospho-D-gluconate <=> 2-Dehydro-3-deoxy-6-phospho-D-gluconate. 6-Phospho-D-gluconate <=> 2-Dehydro-3-deoxy-6-phospho-D-gluconate + H2O (R02036, EC 4.2.1.12). Catalysed by phosphogluconate dehydratase: C9I28_22485.
4. 2-Dehydro-3-deoxy-6-phospho-D-gluconate <=> D-Glyceraldehyde 3-phosphate + Pyruvate (R05605, EC 4.1.2.14). Catalysed by 2-dehydro-3-deoxyphosphogluconate aldolase / (4S)-4-hydroxy-2-oxoglutarate aldolase: C9I28_22480.

## Dissimilatory nitrate reduction, nitrate => ammonia (module M00530, complete in this genome)
1. Nitrate <=> Nitrite. Nitrite + Acceptor + H2O <=> Nitrate + Reduced acceptor (R00798, EC 1.7.99.-). Catalysed by nitrate reductase / nitrite oxidoreductase, alpha subunit: C9I28_16285; nitrate reductase / nitrite oxidoreductase, beta subunit: narH (C9I28_16280); assimilatory nitrate reductase catalytic subunit: C9I28_04165; nitrate reductase gamma subunit: narI (C9I28_16270). Alternatively: Nitrate + Hydroquinone <=> Nitrite + Quinone + H2O (R09497, EC 1.7.5.1). Catalysed by nitrate reductase / nitrite oxidoreductase, alpha subunit: C9I28_16285; nitrate reductase / nitrite oxidoreductase, beta subunit: narH; nitrate reductase gamma subunit: narI.
2. Nitrite <=> Ammonia. Ammonia + 3 NAD+ + 2 H2O <=> Nitrite + 3 NADH + 3 H+ (R00787, EC 1.7.1.15, 1.7.1.4). Catalysed by nitrite reductase (NADH) large subunit: C9I28_04150; nitrite reductase (NADH) small subunit: nirD (C9I28_04155); nitrite reductase [NAD(P)H] large subunit: C9I28_04160.

## Reductive pentose phosphate cycle (Calvin cycle) (module M00165, partly present)
1. CO2 + D-Ribulose 1,5-bisphosphate <=> 3-Phospho-D-glycerate. Reaction R00024. No gene is listed for this step.
2. 3-Phospho-D-glycerate <=> 3-Phospho-D-glyceroyl phosphate. ATP + 3-Phospho-D-glycerate <=> ADP + 3-Phospho-D-glyceroyl phosphate (R01512, EC 2.7.2.3). Catalysed by phosphoglycerate kinase: pgk (C9I28_04455).
3. 3-Phospho-D-glyceroyl phosphate <=> D-Glyceraldehyde 3-phosphate. D-Glyceraldehyde 3-phosphate + Orthophosphate + NAD+ <=> 3-Phospho-D-glyceroyl phosphate + NADH + H+ (R01061, EC 1.2.1.12). Catalysed by glyceraldehyde 3-phosphate dehydrogenase (phosphorylating): gap (C9I28_08140).
4. D-Glyceraldehyde 3-phosphate <=> Glycerone phosphate (R01015, EC 5.3.1.1). Catalysed by triosephosphate isomerase (TIM): C9I28_20565.
5. D-Glyceraldehyde 3-phosphate + Glycerone phosphate <=> D-Fructose 1,6-bisphosphate. D-Fructose 1,6-bisphosphate <=> Glycerone phosphate + D-Glyceraldehyde 3-phosphate (R01068, EC 4.1.2.13). Catalysed by fructose-bisphosphate aldolase, class II: C9I28_04465.
6. D-Fructose 1,6-bisphosphate <=> D-Fructose 6-phosphate. D-Fructose 1,6-bisphosphate + H2O <=> D-Fructose 6-phosphate + Orthophosphate (R00762, EC 3.1.3.11). Catalysed by fructose-1,6-bisphosphatase I: C9I28_24035.
7. D-Fructose 6-phosphate + D-Glyceraldehyde 3-phosphate <=> D-Erythrose 4-phosphate + D-Xylulose 5-phosphate (R01067, EC 2.2.1.1). Catalysed by transketolase: tkt (C9I28_08135).
8. D-Erythrose 4-phosphate + Glycerone phosphate <=> Sedoheptulose 1,7-bisphosphate. Sedoheptulose 1,7-bisphosphate <=> Glycerone phosphate + D-Erythrose 4-phosphate (R01829, EC 4.1.2.13). Catalysed by fructose-bisphosphate aldolase, class II: C9I28_04465.
9. From the product of step 7: D-Erythrose 4-phosphate + D-Fructose 6-phosphate <=> Sedoheptulose 7-phosphate + D-Glyceraldehyde 3-phosphate. Sedoheptulose 7-phosphate + D-Glyceraldehyde 3-phosphate <=> D-Erythrose 4-phosphate + D-Fructose 6-phosphate (R08575, EC 2.2.1.2). Catalysed by transaldolase: tal (C9I28_22570).
10. From the product of step 8: Sedoheptulose 1,7-bisphosphate <=> Sedoheptulose 7-phosphate. Reaction R01845. No gene is listed for this step.
11. Sedoheptulose 7-phosphate + D-Glyceraldehyde 3-phosphate <=> D-Ribose 5-phosphate + D-Xylulose 5-phosphate (R01641, EC 2.2.1.1). Catalysed by transketolase: tkt.
12. D-Ribose 5-phosphate <=> D-Ribulose 5-phosphate (R01056, EC 5.3.1.6). Catalysed by ribose 5-phosphate isomerase A: C9I28_22390.
13. From the product of step 11: D-Xylulose 5-phosphate <=> D-Ribulose 5-phosphate. Reaction R01529. No gene is listed for this step.
14. D-Ribulose 5-phosphate <=> D-Ribulose 1,5-bisphosphate. Reaction R01523. No gene is listed for this step.

## Pentose phosphate pathway (Pentose phosphate cycle) (module M00004, partly present)
1. beta-D-Glucose 6-phosphate <=> D-Glucono-1,5-lactone 6-phosphate. Reaction R02736 (zwf), as in step 1 of module M00008. Alternatively: beta-D-Glucose 6-phosphate + NAD+ <=> D-Glucono-1,5-lactone 6-phosphate + NADH + H+ (R10907, EC 1.1.1.363). Catalysed by glucose-6-phosphate 1-dehydrogenase: zwf.
2. D-Glucono-1,5-lactone 6-phosphate <=> 6-Phospho-D-gluconate. Reaction R02035 (C9I28_27295), as in step 2 of module M00008.
3. 6-Phospho-D-gluconate <=> D-Ribulose 5-phosphate. Reaction R01528 or R10221. No gene is listed for this step.
4. D-Ribulose 5-phosphate <=> D-Xylulose 5-phosphate. Reaction R01529. No gene is listed for this step.
5. From the product of step 3: D-Ribulose 5-phosphate <=> D-Ribose 5-phosphate. Reaction R01056 (C9I28_22390), as in step 12 of module M00165.
6. D-Ribose 5-phosphate + D-Xylulose 5-phosphate <=> Sedoheptulose 7-phosphate + D-Glyceraldehyde 3-phosphate. Reaction R01641 (tkt), as in step 11 of module M00165.
7. Sedoheptulose 7-phosphate + D-Glyceraldehyde 3-phosphate <=> D-Erythrose 4-phosphate + D-Fructose 6-phosphate. Reaction R08575 (tal), as in step 9 of module M00165.
8. D-Erythrose 4-phosphate + D-Xylulose 5-phosphate <=> D-Fructose 6-phosphate + D-Glyceraldehyde 3-phosphate. Reaction R01067 (tkt), as in step 7 of module M00165.
9. D-Fructose 6-phosphate <=> alpha-D-Glucose 6-phosphate. alpha-D-Glucose 6-phosphate <=> D-Fructose 6-phosphate (R13199, EC 5.3.1.9). Catalysed by glucose-6-phosphate isomerase: C9I28_22490.
10. alpha-D-Glucose 6-phosphate <=> beta-D-Glucose 6-phosphate (R02739, EC 5.1.3.15, 5.3.1.9). Catalysed by glucose-6-phosphate 1-epimerase: C9I28_24785; glucose-6-phosphate isomerase: C9I28_22490.

## Reductive citrate cycle (Arnon-Buchanan cycle) (module M00173, partly present)
1. Acetyl-CoA <=> Pyruvate. Reaction R01196 or R10866. No gene is listed for this step.
2. Pyruvate <=> Phosphoenolpyruvate. ATP + Pyruvate + H2O <=> AMP + Phosphoenolpyruvate + Orthophosphate (R00199, EC 2.7.9.2). Catalysed by pyruvate, water dikinase: C9I28_17315.
3. Phosphoenolpyruvate <=> Oxaloacetate. Orthophosphate + Oxaloacetate <=> H2O + Phosphoenolpyruvate + CO2 (R00345, EC 4.1.1.31). Catalysed by phosphoenolpyruvate carboxylase: C9I28_11280.
4. Oxaloacetate <=> (S)-Malate. Reaction R00342 (C9I28_21425), as in step 8 of module M00982.
5. (S)-Malate <=> Fumarate. Reaction R01082 (C9I28_08440, fumC), as in step 7 of module M00982.
6. Fumarate <=> Succinate. Reaction R02164 (C9I28_21405, sdhB, sdhC, sdhD), as in step 6 of module M00982.
7. Succinate <=> Succinyl-CoA. ATP + Succinate + CoA <=> ADP + Orthophosphate + Succinyl-CoA (R00405, EC 6.2.1.5). Catalysed by succinyl-CoA synthetase alpha subunit: C9I28_04385; succinyl-CoA synthetase beta subunit: C9I28_04380.
8. Succinyl-CoA <=> 2-Oxoglutarate. Reaction R01197. No gene is listed for this step.
9. 2-Oxoglutarate <=> Isocitrate. Isocitrate + NADP+ <=> 2-Oxoglutarate + CO2 + NADPH + H+ (R00267, EC 1.1.1.42). Catalysed by isocitrate dehydrogenase: C9I28_09890, C9I28_09900.
10. Isocitrate <=> cis-Aconitate. Isocitrate <=> cis-Aconitate + H2O (R01900, EC 4.2.1.3). Catalysed by aconitate hydratase: acnA.
11. cis-Aconitate <=> Citrate. Citrate <=> cis-Aconitate + H2O (R01325, EC 4.2.1.3). Catalysed by aconitate hydratase: acnA.
12. Citrate <=> (3S)-Citryl-CoA. Reaction R01322. No gene is listed for this step.
13. (3S)-Citryl-CoA <=> Oxaloacetate + Acetyl-CoA. Reaction R00354. No gene is listed for this step.

## Phenylacetate degradation, phenylaxetate => acetyl-CoA/succinyl-CoA (module M00878, partly present)
1. Phenylacetic acid <=> Phenylacetyl-CoA. ATP + Phenylacetic acid + CoA <=> AMP + Diphosphate + Phenylacetyl-CoA (R02539, EC 6.2.1.30). Catalysed by phenylacetate-CoA ligase: paaF (C9I28_05210).
2. Phenylacetyl-CoA <=> 2-(1,2-Epoxy-1,2-dihydrophenyl)acetyl-CoA. Phenylacetyl-CoA + Oxygen + NADPH + H+ <=> 2-(1,2-Epoxy-1,2-dihydrophenyl)acetyl-CoA + H2O + NADP+ (R09838, EC 1.14.13.149). Catalysed by ring-1,2-phenylacetyl-CoA epoxidase subunit PaaA: C9I28_05170; ring-1,2-phenylacetyl-CoA epoxidase subunit PaaB: C9I28_05175; ring-1,2-phenylacetyl-CoA epoxidase subunit PaaC: paaI (C9I28_05180); ring-1,2-phenylacetyl-CoA epoxidase subunit PaaD: paaJ (C9I28_05185); ring-1,2-phenylacetyl-CoA epoxidase subunit PaaE: paaK (C9I28_05190).
3. 2-(1,2-Epoxy-1,2-dihydrophenyl)acetyl-CoA <=> 2-Oxepin-2(3H)-ylideneacetyl-CoA (R09837, EC 5.3.3.18). Catalysed by 2-(1,2-epoxy-1,2-dihydrophenyl)acetyl-CoA isomerase: C9I28_05195.
4. 2-Oxepin-2(3H)-ylideneacetyl-CoA <=> 3-Oxo-5,6-dehydrosuberyl-CoA semialdehyde. 2-Oxepin-2(3H)-ylideneacetyl-CoA + H2O <=> 3-Oxo-5,6-dehydrosuberyl-CoA semialdehyde (R09836, EC 3.3.2.12). Catalysed by oxepin-CoA hydrolase / 3-oxo-5,6-dehydrosuberyl-CoA semialdehyde dehydrogenase: C9I28_05225.
5. 3-Oxo-5,6-dehydrosuberyl-CoA semialdehyde <=> 3-Oxo-5,6-dehydrosuberyl-CoA. 3-Oxo-5,6-dehydrosuberyl-CoA semialdehyde + NADP+ + H2O <=> 3-Oxo-5,6-dehydrosuberyl-CoA + NADPH + H+ (R09820, EC 1.2.1.91). Catalysed by oxepin-CoA hydrolase / 3-oxo-5,6-dehydrosuberyl-CoA semialdehyde dehydrogenase: C9I28_05225.
6. 3-Oxo-5,6-dehydrosuberyl-CoA <=> 5-Carboxy-2-pentenoyl-CoA. 3-Oxo-5,6-dehydrosuberyl-CoA + CoA <=> 5-Carboxy-2-pentenoyl-CoA + Acetyl-CoA (R09839, EC 2.3.1.223). Catalysed by 2-(1,2-epoxy-1,2-dihydrophenyl)acetyl-CoA isomerase: C9I28_05195.
7. 5-Carboxy-2-pentenoyl-CoA <=> (3S)-3-Hydroxyadipyl-CoA. Reaction R06942. No gene is listed for this step.
8. (3S)-3-Hydroxyadipyl-CoA <=> 3-Oxoadipyl-CoA. (3S)-3-Hydroxyadipyl-CoA + NAD+ <=> 3-Oxoadipyl-CoA + NADH + H+ (R06941, EC 1.1.1.157). Catalysed by 3-hydroxybutyryl-CoA dehydrogenase: paaC (C9I28_05200).
9. 3-Oxoadipyl-CoA <=> Succinyl-CoA. Succinyl-CoA + Acetyl-CoA <=> CoA + 3-Oxoadipyl-CoA (R00829, EC 2.3.1.16, 2.3.1.174). Catalysed by acetyl-CoA acyltransferase: C9I28_25715; 3-oxoadipyl-CoA thiolase: pcaF (C9I28_05215).

## Formaldehyde assimilation, serine pathway (module M00346, partly present)
1. Glycine <=> L-Serine. 5,10-Methylenetetrahydrofolate + Glycine + H2O <=> Tetrahydrofolate + L-Serine (R00945, EC 2.1.2.1). Catalysed by glycine hydroxymethyltransferase: glyA (C9I28_10515).
2. L-Serine <=> Hydroxypyruvate. L-Serine + Glyoxylate <=> Hydroxypyruvate + Glycine (R00588, EC 2.6.1.45). Catalysed by alanine-glyoxylate transaminase / serine-glyoxylate transaminase / serine-pyruvate transaminase: C9I28_11155.
3. Hydroxypyruvate <=> D-Glycerate. D-Glycerate + NAD+ <=> Hydroxypyruvate + NADH + H+ (R01388, EC 1.1.1.29). Catalysed by glycerate dehydrogenase: C9I28_12885.
4. D-Glycerate <=> 2-Phospho-D-glycerate. D-Glycerate + ATP <=> 2-Phospho-D-glycerate + ADP (R08572, EC 2.7.1.165). Catalysed by glycerate 2-kinase: C9I28_22225.
5. 2-Phospho-D-glycerate <=> Phosphoenolpyruvate. 2-Phospho-D-glycerate <=> Phosphoenolpyruvate + H2O (R00658, EC 4.2.1.11). Catalysed by enolase 1/2/3: C9I28_22220.
6. Phosphoenolpyruvate <=> Oxaloacetate. Reaction R00345 (C9I28_11280), as in step 3 of module M00173.
7. Oxaloacetate <=> (S)-Malate. Reaction R00342 (C9I28_21425), as in step 8 of module M00982.
8. (S)-Malate <=> L-Malyl-CoA. Reaction R01256. No gene is listed for this step.
9. L-Malyl-CoA <=> Glyoxylate. Reaction R00473. No gene is listed for this step.
10. Glyoxylate <=> Glycine. Reaction R00588 (C9I28_11155), as in step 2 of module M00346.

## Denitrification, nitrate => nitrogen (module M00529, partly present)
1. Nitrate <=> Nitrite. Reaction R00798 (C9I28_16285, narH, C9I28_04165, narI), as in step 1 of module M00530.
2. Nitrite <=> Nitric oxide. Nitric oxide + H2O + Ferricytochrome c <=> Nitrite + Ferrocytochrome c + H+ (R00783, EC 1.7.2.1). Catalysed by nitrite reductase (NO-forming): nirK (C9I28_16400). Alternatively: Nitric oxide + H2O + Oxidized azurin <=> Nitrite + Reduced azurin + H+ (R00785, EC 1.7.2.1). Catalysed by nitrite reductase (NO-forming): nirK.
3. Nitric oxide <=> Nitrous oxide. Reaction R00294. No gene is listed for this step.
4. Nitrous oxide <=> Nitrogen. Nitrogen + 2 Ferricytochrome c + H2O <=> Nitrous oxide + 2 Ferrocytochrome c + 2 H+ (R02804, EC 1.7.2.4). Catalysed by nitrous-oxide reductase: C9I28_07835.

## Dimethylsulfoniopropionate (DMSP) degradation, demethylation pathway, DMSP => methanethiol (module M00990, partly present)
1. S,S-Dimethyl-beta-propiothetin <=> 3-(Methylthio)propanoate. Reaction R10333. No gene is listed for this step.
2. 3-(Methylthio)propanoate <=> 3-(Methylthio)propanoyl-CoA. ATP + 3-(Methylthio)propanoate + CoA <=> AMP + Diphosphate + 3-(Methylthio)propanoyl-CoA (R10820, EC 6.2.1.44). Catalysed by 3-(methylthio)propionyl---CoA ligase: C9I28_15610.
3. 3-(Methylthio)propanoyl-CoA <=> 3-(Methylthio)acryloyl-CoA. 3-(Methylthio)propanoyl-CoA + Acceptor <=> 3-(Methylthio)acryloyl-CoA + Reduced acceptor (R11130, EC 1.3.99.41). Catalysed by 3-(methylsulfanyl)propanoyl-CoA dehydrogenase: C9I28_08880, C9I28_25725.
4. 3-(Methylthio)acryloyl-CoA <=> Methanethiol + Acetaldehyde. Reaction R10936. No gene is listed for this step.

## Further reactions
- Acetyl-CoA <=> Malonyl-CoA. ATP + Acetyl-CoA + HCO3- <=> ADP + Orthophosphate + Malonyl-CoA (R00742, EC 6.4.1.2). Catalysed by acetyl-CoA carboxylase, biotin carboxylase subunit: accC (C9I28_05640); acetyl-CoA carboxylase carboxyl transferase subunit alpha: C9I28_12430; acetyl-CoA carboxylase carboxyl transferase subunit beta: C9I28_21820; acetyl-CoA carboxylase biotin carboxyl carrier protein: C9I28_05645.
- (S)-3-Hydroxybutanoyl-CoA <=> Acetoacetyl-CoA. (S)-3-Hydroxybutanoyl-CoA + NAD+ <=> Acetoacetyl-CoA + NADH + H+ (R01975, EC 1.1.1.35). Catalysed by 3-hydroxyacyl-CoA dehydrogenase: C9I28_15605, C9I28_24480, C9I28_25720.
- Acetoacetyl-CoA <=> Acetyl-CoA. 2 Acetyl-CoA <=> CoA + Acetoacetyl-CoA (R00238, EC 2.3.1.16, 2.3.1.9). Catalysed by acetyl-CoA C-acetyltransferase: C9I28_01045, C9I28_02545, C9I28_15045, C9I28_24475, C9I28_25895; acetyl-CoA acyltransferase: C9I28_25715.
- Acetoacetyl-CoA <=> (R)-3-Hydroxybutanoyl-CoA. (R)-3-Hydroxybutanoyl-CoA + NADP+ <=> Acetoacetyl-CoA + NADPH + H+ (R01977, EC 1.1.1.36). Catalysed by acetoacetyl-CoA reductase: C9I28_02550.
- Oxaloacetate + Acetyl-CoA <=> Citrate. Citrate + CoA <=> Acetyl-CoA + H2O + Oxaloacetate (R00351, EC 2.3.3.1, 2.3.3.5). Catalysed by citrate synthase: gltA (C9I28_21390); 2-methylcitrate synthase: C9I28_09975.
- Isocitrate <=> Oxalosuccinate. Isocitrate + NADP+ <=> Oxalosuccinate + NADPH + H+ (R01899, EC 1.1.1.42). Catalysed by isocitrate dehydrogenase: C9I28_09890, C9I28_09900.
- Oxalosuccinate <=> 2-Oxoglutarate. Oxalosuccinate <=> 2-Oxoglutarate + CO2 (R00268, EC 1.1.1.42). Catalysed by isocitrate dehydrogenase: C9I28_09890, C9I28_09900.
- 2-Oxoglutarate <=> L-Glutamate. L-Glutamate + NADP+ + H2O <=> 2-Oxoglutarate + Ammonia + NADPH + H+ (R00248, EC 1.4.1.13, 1.4.1.3). Catalysed by glutamate dehydrogenase (NAD(P)+): C9I28_11815; glutamate synthase (NADPH) large chain: C9I28_00960; glutamate synthase (NADPH) small chain: gltD (C9I28_00955).
- 5-Oxopentanoate <=> Glutarate. 5-Oxopentanoate + NAD+ + H2O <=> Glutarate + NADH + H+ (R02401, EC 1.2.1.20). Catalysed by succinate-semialdehyde dehydrogenase / glutarate-semialdehyde dehydrogenase: C9I28_02160.
- Glutarate <=> Glutaryl-CoA. Glutarate + Succinyl-CoA <=> Glutaryl-CoA + Succinate (R13035, EC 2.8.3.-). Catalysed by glutaryl-CoA transferase: C9I28_08850.
- Glutaryl-CoA <=> Crotonoyl-CoA. Glutaryl-CoA + Electron-transferring flavoprotein <=> Crotonoyl-CoA + Reduced electron-transferring flavoprotein + CO2 (R02488, EC 1.3.8.6). Catalysed by glutaryl-CoA dehydrogenase: C9I28_04515.
- L-Lysine <=> D-Lysine (R00460, EC 5.1.1.10). Catalysed by amino-acid racemase: C9I28_09905.
- Acetate <=> Acetyl-CoA. ATP + Acetate + CoA <=> AMP + Diphosphate + Acetyl-CoA (R00235, EC 6.2.1.1). Catalysed by acetyl-CoA synthetase: acs (C9I28_08450).
- 10-Formyltetrahydrofolate <=> 5,10-Methenyltetrahydrofolate. 5,10-Methenyltetrahydrofolate + H2O <=> 10-Formyltetrahydrofolate + H+ (R01655, EC 3.5.4.9). Catalysed by methylenetetrahydrofolate dehydrogenase (NADP+) / methenyltetrahydrofolate cyclohydrolase: C9I28_23535.
- 5,10-Methenyltetrahydrofolate <=> 5,10-Methylenetetrahydrofolate. 5,10-Methylenetetrahydrofolate + NADP+ <=> 5,10-Methenyltetrahydrofolate + NADPH (R01220, EC 1.5.1.5). Catalysed by methylenetetrahydrofolate dehydrogenase (NADP+) / methenyltetrahydrofolate cyclohydrolase: C9I28_23535.
- 5,10-Methylenetetrahydrofolate <=> 5-Methyltetrahydrofolate. 5-Methyltetrahydrofolate + NAD+ <=> 5,10-Methylenetetrahydrofolate + NADH + H+ (R07168, EC 1.5.1.54). Catalysed by methylenetetrahydrofolate reductase (NADH): metF (C9I28_27010).
- (2R)-3-Sulfolactate <=> 3-Sulfopyruvate. (2R)-3-Sulfolactate + NAD+ <=> 3-Sulfopyruvate + NADH + H+ (R07136, EC 1.1.1.37). Catalysed by malate dehydrogenase: C9I28_21425.
- D-Galactonate <=> 2-Dehydro-3-deoxy-D-galactonate. D-Galactonate <=> 2-Dehydro-3-deoxy-D-galactonate + H2O (R03033, EC 4.2.1.6). Catalysed by galactonate dehydratase: C9I28_02110.
- L-Aspartate <=> 4-Phospho-L-aspartate. ATP + L-Aspartate <=> ADP + 4-Phospho-L-aspartate (R00480, EC 2.7.2.4). Catalysed by aspartate kinase: C9I28_12440.
- 4-Phospho-L-aspartate <=> L-Aspartate 4-semialdehyde. L-Aspartate 4-semialdehyde + Orthophosphate + NADP+ <=> 4-Phospho-L-aspartate + NADPH + H+ (R02291, EC 1.2.1.11). Catalysed by aspartate-semialdehyde dehydrogenase: asd (C9I28_21850).
- 2-Dehydro-3-deoxy-D-gluconate <=> 2-Dehydro-3-deoxy-6-phospho-D-gluconate. ATP + 2-Dehydro-3-deoxy-D-gluconate <=> ADP + 2-Dehydro-3-deoxy-6-phospho-D-gluconate (R01541, EC 2.7.1.45). Catalysed by 2-dehydro-3-deoxygluconokinase: C9I28_03645.
- 3-Oxopropanoate <=> Acetyl-CoA. 3-Oxopropanoate + CoA + NAD+ <=> Acetyl-CoA + CO2 + NADH + H+ (R00705, EC 1.2.1.18, 1.2.1.27). Catalysed by malonate-semialdehyde dehydrogenase (acetylating) / methylmalonate-semialdehyde dehydrogenase: mmsA (C9I28_07640).
- 3-Oxopropanoate <=> Acetyl-CoA. 3-Oxopropanoate + CoA + NADP+ <=> Acetyl-CoA + CO2 + NADPH + H+ (R00706, EC 1.2.1.18). Catalysed by malonate-semialdehyde dehydrogenase (acetylating) / methylmalonate-semialdehyde dehydrogenase: mmsA.
- D-Fructose 6-phosphate <=> D-Fructose 1,6-bisphosphate. ATP + D-Fructose 6-phosphate <=> ADP + D-Fructose 1,6-bisphosphate (R00756, EC 2.7.1.11). Catalysed by ATP-dependent phosphofructokinase / diphosphate-dependent phosphofructokinase: C9I28_04320.
- (S)-Malate <=> Pyruvate + CO2. (S)-Malate + NADP+ <=> Pyruvate + CO2 + NADPH + H+ (R00216, EC 1.1.1.40). Catalysed by malate dehydrogenase (oxaloacetate-decarboxylating)(NADP+): C9I28_01085, C9I28_04660.
- Sulfate <=> Adenylyl sulfate. ATP + Sulfate <=> Diphosphate + Adenylyl sulfate (R00529, EC 2.7.7.4). Catalysed by sulfate adenylyltransferase subunit 1: C9I28_10075; sulfate adenylyltransferase subunit 2: C9I28_10080.
- 3'-Phosphoadenylyl sulfate <=> Sulfite. Thioredoxin + 3'-Phosphoadenylyl sulfate <=> Thioredoxin disulfide + Sulfite + Adenosine 3',5'-bisphosphate (R02021, EC 1.8.4.8). Catalysed by phosphoadenosine phosphosulfate reductase: C9I28_10085.
- Sulfite <=> Hydrogen sulfide. Hydrogen sulfide + 3 NADP+ + 3 H2O <=> Sulfite + 3 NADPH + 3 H+ (R00858, EC 1.8.1.2). Catalysed by sulfite reductase (NADPH) hemoprotein beta-component: C9I28_10095.
- cis,cis-Muconate <=> (S)-5-Oxo-2,5-dihydrofuran-2-acetate (R06989, EC 5.5.1.1). Catalysed by muconate cycloisomerase: C9I28_27300.
- Nitrite <=> Ammonia. Ammonia + 3 NADP+ + 2 H2O <=> Nitrite + 3 NADPH + 3 H+ (R00789, EC 1.7.1.4). Catalysed by nitrite reductase [NAD(P)H] large subunit: C9I28_04160.
- Thiosulfate <=> Sulfate. Thiosulfate + 5 H2O + 8 Ferricytochrome c <=> 2 Sulfate + 8 Ferrocytochrome c + 10 H+ (R10151). Catalysed by L-cysteine S-thiosulfotransferase: soxA (C9I28_00070); L-cysteine S-thiosulfotransferase: soxX (C9I28_00085); sulfur-oxidizing protein SoxY: C9I28_00080; sulfur-oxidizing protein SoxZ: soxZ (C9I28_00075).
- Hydrogen sulfide <=> Sulfur. Hydrogen sulfide + 2 Ferricytochrome c <=> Sulfur + 2 Ferrocytochrome c + 2 H+ (R09499, EC 1.8.2.3). Catalysed by sulfide dehydrogenase [flavocytochrome c] flavoprotein chain: C9I28_00060; cytochrome subunit of sulfide dehydrogenase: C9I28_00065.
- Acetaldehyde <=> Acetate. Acetaldehyde + NAD+ + H2O <=> Acetate + NADH + H+ (R00710, EC 1.2.1.3). Catalysed by aldehyde dehydrogenase (NAD+): C9I28_07570, C9I28_24425.
- Glycolate <=> Glyoxylate. Glycolate + Oxygen <=> Glyoxylate + Hydrogen peroxide (R00475, EC 1.1.3.15). Catalysed by glycolate dehydrogenase FAD-linked subunit: C9I28_06820; glycolate dehydrogenase FAD-binding subunit: C9I28_06825; glycolate dehydrogenase iron-sulfur subunit: C9I28_06830.
- Glycolate <=> Glyoxylate. Glycolate + Acceptor <=> Glyoxylate + Reduced acceptor (R00476, EC 1.1.99.14). Catalysed by glycolate dehydrogenase FAD-linked subunit: C9I28_06820; glycolate dehydrogenase FAD-binding subunit: C9I28_06825; glycolate dehydrogenase iron-sulfur subunit: C9I28_06830.
- Glycolate <=> Glyoxylate. Glycolate + NAD+ <=> Glyoxylate + NADH + H+ (R00717, EC 1.1.1.29). Catalysed by glycerate dehydrogenase: C9I28_12885.
- Succinate <=> Succinyl-CoA. Succinyl-CoA + Acetate <=> Acetyl-CoA + Succinate (R10343, EC 2.8.3.18). Catalysed by succinyl-CoA:acetate CoA-transferase: C9I28_21485.
- Fumarate + Acetoacetate <=> 4-Fumarylacetoacetate. Acetoacetate + Fumarate <=> 4-Fumarylacetoacetate + H2O (R01364, EC 3.7.1.2). Catalysed by fumarylacetoacetate (FAA) hydrolase: C9I28_20885, C9I28_22945.
- (S)-Malate <=> Glyoxylate. (S)-Malate + CoA <=> Acetyl-CoA + H2O + Glyoxylate (R00472, EC 2.3.3.9). Catalysed by malate synthase: C9I28_14635.
- Pyruvate <=> Phosphoenolpyruvate. ATP + Pyruvate <=> ADP + Phosphoenolpyruvate (R00200, EC 2.7.1.40). Catalysed by pyruvate kinase: pyk (C9I28_04460).
- Pyruvate <=> Acetyl-CoA. Pyruvate + CoA + NAD+ <=> Acetyl-CoA + CO2 + NADH + H+ (R00209, EC 1.2.1.104). Catalysed by pyruvate dehydrogenase E1 component: aceE (C9I28_23530); dihydrolipoyl dehydrogenase: C9I28_00745, lpdA (C9I28_21320), lpdA (C9I28_23520); pyruvate dehydrogenase E2 component (dihydrolipoyllysine-residue acetyltransferase): aceF (C9I28_23525).
- Succinate semialdehyde <=> Succinate. Succinate semialdehyde + NAD+ + H2O <=> Succinate + NADH + H+ (R00713, EC 1.2.1.16). Catalysed by succinate-semialdehyde dehydrogenase / glutarate-semialdehyde dehydrogenase: C9I28_02160.
- Succinate semialdehyde <=> Succinate. Succinate semialdehyde + NADP+ + H2O <=> Succinate + NADPH + H+ (R00714, EC 1.2.1.16, 1.2.1.79). Catalysed by succinate-semialdehyde dehydrogenase / glutarate-semialdehyde dehydrogenase: C9I28_02160.
- (S)-3-Hydroxybutanoyl-CoA <=> Acetoacetyl-CoA. (S)-3-Hydroxybutanoyl-CoA + NADP+ <=> Acetoacetyl-CoA + NADPH + H+ (R01976, EC 1.1.1.157). Catalysed by 3-hydroxybutyryl-CoA dehydrogenase: paaC.
- 3-Methyl-cis,cis-hexadienedioate <=> 3-Methylmuconolactone (R09229, EC 5.5.1.1). Catalysed by muconate cycloisomerase: C9I28_27300.
- Oxaloacetate <=> Phosphoenolpyruvate. GTP + Oxaloacetate <=> GDP + Phosphoenolpyruvate + CO2 (R00431, EC 4.1.1.32). Catalysed by phosphoenolpyruvate carboxykinase (GTP): C9I28_00570.
- Oxaloacetate <=> Phosphoenolpyruvate. ITP + Oxaloacetate <=> IDP + Phosphoenolpyruvate + CO2 (R00726, EC 4.1.1.32). Catalysed by phosphoenolpyruvate carboxykinase (GTP): C9I28_00570.
- Adipyl-CoA <=> 5-Carboxy-2-pentenoyl-CoA. Adipyl-CoA + FAD <=> 5-Carboxy-2-pentenoyl-CoA + FADH2 (R06943, EC 1.3.99.-). Catalysed by acyl-CoA dehydrogenase: C9I28_18625.
